ecModel_batch (Yeast-Species-GEMs, ec_yHMPu5000034710_Kluyveromyces_dobzhanskii_GEM): Monobactam biosynthesis
Organism: an organism that the file does not name
3 reactions and 3 genes.

- ATP + L-aspartate + 1.2237e-06 prot_A0A0A8LDV9 => 4-phospho-L-aspartate + ADP in the cytoplasm. aspartate kinase (No1), encoded by HOM3.
- 4-phospho-L-aspartate + H+ + NADPH => L-aspartate 4-semialdehyde + NADP(+) + phosphate in the cytoplasm. aspartate-semialdehyde dehydrogenase (EC 1.2.1.11), encoded by HOM2.
- ATP + H+ + sulphate + 0.00018643 prot_A0A0A8L6D4 => 5'-adenylyl sulfate + diphosphate in the cytoplasm. sulfate adenylyltransferase (No1), encoded by MET3.

Genes: HOM2, HOM3, MET3